One subsystem of C_beijerinckii_791 (DriesClose/Validation-PaRMMoSaHN), a genome-scale metabolic model of an organism or community that the file does not name: 22 reactions and 15 genes.

reaction | equation | compartment | EC | gene rule | PMID
Ethanol:NAD+ oxidoreductase | NAD + Ethanol <=> H+ + NADH + Acetaldehyde | cytosol | 1.1.1.1 | HFBJIN_01535 or HFBJIN_08115 | -
acetaldehyde:NAD+ oxidoreductase (CoA-acetylating) | NAD + CoA + Acetaldehyde <=> H+ + NADH + Acetyl-CoA | cytosol | 1.2.1.10 | HFBJIN_19615 | -
pyruvate ferredoxin oxidoreductase | H+ + CO2 + Acetyl-CoA + 2 Reducedferredoxin <=> Pyruvate + CoA + 2 Oxidizedferredoxin | cytosol | 1.2.7.1, 1.2.7.2 | HFBJIN_07865 | -
PDH2 | 2 H+ + Pyruvate + CoA + FMN => CO2 + Acetyl-CoA + FMNH2 | cytosol | 1.2.7.1, 1.2.7.2 | HFBJIN_07865 | -
2-oxobutanoate:ferredoxin 2-oxidoreductase (CoA-propionylating) | CoA + 2-Oxobutyrate + 2 Oxidizedferredoxin => H+ + CO2 + Propionyl-CoA + 2 Reducedferredoxin | cytosol | 1.2.7.1, 1.2.7.2 | HFBJIN_10270 or HFBJIN_19340 | -
Glycerol:NAD+ oxidoreductase | NAD + Glycerol <=> H+ + NADH + D-Glyceraldehyde | cytosol | 1.1.1.1 | HFBJIN_01535 or HFBJIN_08115 or HFBJIN_18060 or HFBJIN_19080 | -
butanal:NAD+ oxidoreductase (CoA-acylating) | NAD + CoA + Butanal <=> H+ + NADH + Butyryl-CoA | cytosol | 1.2.1.57 | HFBJIN_01535 or HFBJIN_19615 | -
Retinol:NAD+ oxidoreductase | NAD + Retinol <=> H+ + NADH + Retinal | cytosol | 1.1.1.1 | HFBJIN_01535 or HFBJIN_08115 or HFBJIN_17920 | -
Propane-1,3-diol:NAD+ 1-oxidoreductase | H+ + NADH + Propanal <=> NAD + Optal | cytosol | 1.1.1.1 | HFBJIN_01535 or HFBJIN_08115 or HFBJIN_08875 or HFBJIN_10030 or HFBJIN_11365 or HFBJIN_12605 or HFBJIN_22385 or HFBJIN_23140 | -
Phenylethylalcohol:NAD+ oxidoreductase | NAD + 2-phenylethanol <=> H+ + NADH + alpha-Tolualdehyde | cytosol | 1.1.1.1 | HFBJIN_01535 or HFBJIN_08115 | -
4-Hydroxyphenylethanol:NAD+ oxidoreductase | NAD + Tyrosol <=> H+ + NADH + 4-Hydroxyphenylacetaldehyde | cytosol | 1.1.1.1 | HFBJIN_01535 or HFBJIN_08115 | -
rxn03282 | NAD + 5beta-Cholestane-3alpha,7alpha,26-triol <=> H+ + NADH + 3alpha,7alpha-Dihydroxy-5beta-cholestan-26-al | cytosol | 1.1.1.1 | HFBJIN_01535 or HFBJIN_08115 | -
3,4-Dihydroxyphenylethyleneglycol:NAD+ oxidoreductase | NAD + 3,4-Dihydroxyphenylethyleneglycol <=> H+ + NADH + 3,4-Dihydroxymandelaldehyde | cytosol | 1.1.1.1 | HFBJIN_01535 or HFBJIN_08115 | -
3-Methylbutanol:NAD(P) oxidoreductase | NAD + Isoamyl alcohol <=> H+ + NADH + 3-Methylbutanal | cytosol | 1.1.1.1 | HFBJIN_01535 or HFBJIN_08115 | -
1-hydroxymethylnaphthalene:NAD+ oxidoreductase | NAD + 1-Naphthalenemethanol <=> H+ + NADH + 1-Naphthaldehyde | cytosol | 1.1.1.1 | HFBJIN_01535 or HFBJIN_08115 | -
(2-naphthyl)methanol:NAD+ oxidoreductase | NAD + (2-Naphthyl)methanol <=> H+ + NADH + 2-Naphthaldehyde | cytosol | 1.1.1.1 | HFBJIN_01535 or HFBJIN_08115 | -
Trichloroethanol:NAD+ oxidoreductase | H+ + NADH + Chloral hydrate => H2O + NAD + Trichloroethanol | cytosol | 1.1.1.1 | HFBJIN_01535 or HFBJIN_08115 | -
alcophosphamide:NAD+ oxidoreductase | H+ + NADH + Aldophosphamide <=> NAD + Alcophosphamide | cytosol | 1.1.1.1 | HFBJIN_01535 or HFBJIN_08115 | -
2-phenyl-1,3-propanediol monocarbamate:NAD+ oxidoreductase | NAD + 2-Phenyl-1,3-propanediol monocarbamate <=> H+ + NADH + 3-Carbamoyl-2-phenylpropionaldehyde | cytosol | 1.1.1.1 | HFBJIN_01535 or HFBJIN_08115 | -
4-hydroxy-5-phenyltetrahydro-1,3-oxazin-2-one:NAD+ oxidoreductase | NAD + 4-Hydroxy-5-phenyltetrahydro-1,3-oxazin-2-one <=> H+ + NADH + 5-Phenyl-1,3-oxazinane-2,4-dione | cytosol | 1.1.1.1 | HFBJIN_01535 or HFBJIN_08115 | -
trans-3-Chloro-2-propene-1-ol:NAD+ oxidoreductase | NAD + trans-3-Chloro-2-propene-1-ol <=> H+ + NADH + 3-Chloroallyl aldehyde | cytosol | 1.1.1.1 | HFBJIN_01535 or HFBJIN_08115 | -
cis-3-Chloro-2-propene-1-ol:NAD+ oxidoreductase | NAD + cis-3-Chloro-2-propene-1-ol <=> H+ + NADH + cis-3-Chloroallyl aldehyde | cytosol | 1.1.1.1 | HFBJIN_01535 or HFBJIN_08115 | -

Genes: HFBJIN_19615, HFBJIN_01535, HFBJIN_08115, HFBJIN_18060, HFBJIN_19080, HFBJIN_17920, HFBJIN_08875, HFBJIN_10030, HFBJIN_11365, HFBJIN_12605, HFBJIN_22385, HFBJIN_23140, HFBJIN_07865, HFBJIN_10270, HFBJIN_19340

Subsystem: pyruvate fermentation to ethanol III